Carbon fixation in photosynthetic organisms in Lactobacillus amylovorus (strain GRL 1112)
Subsystem of Path2Models BMID000000141700, a genome-scale metabolic model of Lactobacillus amylovorus (strain GRL 1112). It holds 16 reactions and 21 genes.
The model assigns no subsystems; reactions are grouped by the KEGG pathway of their KEGG reaction, so a group may be only a fragment of its pathway. Arrows are two-way because the pipeline did not curate directions.

1. D-fructose-1,6-bisphosphate D-glyceraldehyde-3-phosphate-lyase (glycerone-phosphate-forming), EC 4.1.2.13
   D-fructofuranose 1,6-bisphosphate(4-) <-> D-glyceraldehyde 3-phosphate + glycerone phosphate  (intracellular)
   Genes: LA2_09055 or MetaCyc_GI0Z_1777_MONOMER
   KEGG R01068, R01070

2. D-glyceraldehyde-3-phosphate:NAD+ oxidoreductase (phosphorylating), EC 1.2.1.12, 1.2.1.13, 1.2.1.59
   H(+) + NADH(2-) + 3-phosphonato-D-glyceroyl phosphate(4-) <-> D-glyceraldehyde 3-phosphate + NAD(+) + phosphate  (intracellular)
   Genes: LA2_03600 or MetaCyc_GI0Z_753_MONOMER
   KEGG R01061

3. D-glyceraldehyde-3-phosphate aldose-ketose-isomerase, EC 5.3.1.1
   glycerone phosphate <-> D-glyceraldehyde 3-phosphate  (intracellular)
   Genes: LA2_03610 or MetaCyc_GI0Z_755_MONOMER
   KEGG R01015

4. D-glyceraldehyde-3-phosphate:NADP+ oxidoreductase (phosphorylating), EC 1.2.1.13, 1.2.1.59
   H(+) + 3-phosphonato-D-glyceroyl phosphate(4-) + NADPH <-> NADP(+) + D-glyceraldehyde 3-phosphate + phosphate  (intracellular)
   Genes: LA2_03600 or MetaCyc_GI0Z_753_MONOMER
   KEGG R01063

5. D-Xylulose 5-phosphate D-glyceraldehyde-3-phosphate-lyase (adding phosphate; acetyl-phosphate-forming), EC 4.1.2.22, 4.1.2.9
   H2O + acetyl phosphate(2-) + D-glyceraldehyde 3-phosphate <-> D-xylulose 5-phosphate(2-) + phosphate  (intracellular)
   Genes: MetaCyc_GI0Z_657_MONOMER
   KEGG R01621

6. D-Ribulose-5-phosphate 3-epimerase, EC 5.1.3.1
   D-xylulose 5-phosphate(2-) <-> D-ribulose 5-phosphate(2-)  (intracellular)
   Genes: LA2_07405 or MetaCyc_GI0Z_1460_MONOMER
   KEGG R01529

7. D-ribose-5-phosphate aldose-ketose-isomerase, EC 5.3.1.20, 5.3.1.6
   D-ribulose 5-phosphate(2-) <-> D-ribose 5-phosphate  (intracellular)
   Genes: LA2_03090 or MetaCyc_GI0Z_649_MONOMER
   KEGG R01056

8. (S)-Malate:NADP+ oxidoreductase(oxaloacetate-decarboxylating), EC 1.1.1.38, 1.1.1.39, 1.1.1.40, 4.1.1.3
   CO(2) + pyruvate + NADPH <-> NADP(+) + (S)-malate  (intracellular)
   KEGG R00216

9. (S)-malate:NAD+ oxidoreductase, EC 1.1.1.299, 1.1.1.37, 1.1.1.38
   H(+) + NADH(2-) + oxaloacetate <-> NAD(+) + (S)-malate  (intracellular)
   Genes: MetaCyc_GI0Z_975_MONOMER
   KEGG R00342

10. (S)-malate:NAD+ oxidoreductase (decarboxylating), EC 1.1.1.38, 1.1.1.39, 1.1.1.40, 4.1.1.3
   NAD(+) + (S)-malate <-> NADH(2-) + CO(2) + pyruvate  (intracellular)
   KEGG R00214

11. ATP:oxaloacetate carboxy-lyase (transphosphorylating;phosphoenolpyruvate-forming), EC 4.1.1.49
   CO(2) + ADP + phosphoenolpyruvate <-> ATP + oxaloacetate  (intracellular)
   Genes: LA2_02495 or LA2_06170 or MetaCyc_GI0Z_527_MONOMER
   KEGG R00341

12. phosphate:oxaloacetate carboxy-lyase (adding phosphate;phosphoenolpyruvate-forming), EC 4.1.1.31
   H(+) + oxaloacetate + phosphate <-> CO(2) + H2O + phosphoenolpyruvate  (intracellular)
   Genes: LA2_06170 or LA2_02495
   KEGG R00345

13. L-Aspartate:2-oxoglutarate aminotransferase, EC 2.6.1.1
   oxaloacetate + L-glutamate <-> 2-oxoglutarate + L-aspartate(1-)  (intracellular)
   Genes: MetaCyc_GI0Z_568_MONOMER or MetaCyc_GI0Z_929_MONOMER
   KEGG R00355

14. Sedoheptulose 1,7-bisphosphate D-glyceraldehyde-3-phosphate-lyase, EC 4.1.2.-, 4.1.2.13
   D-erythrose 4-phosphate(2-) + glycerone phosphate <-> sedoheptulose 1,7-bisphosphate(4-)  (intracellular)
   Genes: LA2_09055
   KEGG R01829

15. ATP:3-phospho-D-glycerate 1-phosphotransferase, EC 2.7.2.3
   3-phosphonato-D-glyceroyl phosphate(4-) + ADP <-> 3-phospho-D-glycerate + ATP  (intracellular)
   Genes: LA2_03605 or MetaCyc_GI0Z_754_MONOMER
   KEGG R01512

16. D-Fructose-1,6-bisphosphate 1-phosphohydrolase, EC 3.1.3.11
   H2O + D-fructofuranose 1,6-bisphosphate(4-) <-> beta-D-fructofuranose 6-phosphate(2-) + phosphate  (intracellular)
   Genes: LA2_04985 or MetaCyc_GI0Z_758_MONOMER
   KEGG R00762, R04780

Genes: LA2_09055, MetaCyc_GI0Z_1777_MONOMER, LA2_03600, MetaCyc_GI0Z_753_MONOMER, LA2_03610, MetaCyc_GI0Z_755_MONOMER, LA2_03605, MetaCyc_GI0Z_754_MONOMER, LA2_02495, LA2_06170, MetaCyc_GI0Z_527_MONOMER, LA2_03090, MetaCyc_GI0Z_649_MONOMER, LA2_07405, MetaCyc_GI0Z_1460_MONOMER, LA2_04985, MetaCyc_GI0Z_758_MONOMER, MetaCyc_GI0Z_568_MONOMER, MetaCyc_GI0Z_929_MONOMER, MetaCyc_GI0Z_975_MONOMER, MetaCyc_GI0Z_657_MONOMER